Path2Models BMID000000142143: Butanoate metabolism
Organism: Chlamydia trachomatis L2/25667R
5 reactions and 7 genes.
The model assigns no subsystems; reactions are grouped by the KEGG pathway of their KEGG reaction, so a group may be only a fragment of its pathway. Arrows are two-way because the pipeline did not curate directions.

1. Succinate:ubiquinone oxidoreductase (MNXR35686_i), EC 1.3.5.1
   succinate(2-) + Ubiquinone ⇌ Ubiquinol + fumarate(2-)  (intracellular)
   Genes: L225667R_00621 or L225667R_00622 or L225667R_00623

2. butanal:NADP+ oxidoreductase (CoA-acylating) (MNXR6304_i), EC 1.2.1.10, 1.2.1.57
   H(+) + butanoyl-CoA + NADPH ⇌ butanal + CoA + NADP(+)  (intracellular)

3. R03545 (MNXR5472_i), EC 1.1.1.-
   H(+) + butanal + NADPH ⇌ butan-1-ol + NADP(+)  (intracellular)

4. Acetyl-CoA:formate C-acetyltransferase (MNXR4175_i), EC 1.97.1.4, 2.3.1.54
   CoA + pyruvate ⇌ acetyl-CoA(4-) + formate  (intracellular)
   Genes: L225667R_00251 or L225667R_00252 or L225667R_00253 or L225667R_00587

5. pyruvate:ferredoxin 2-oxidoreductase (CoA-acetylating) (MNXR56605_i), EC 1.2.7.-, 1.2.7.1
   H(+) + CO(2) + reduced ferredoxin + acetyl-CoA(4-) ⇌ CoA + oxidized ferredoxin + pyruvate  (intracellular)
   Genes: L225667R_00251 or L225667R_00252 or L225667R_00253 or L225667R_00587

Genes: L225667R_00251, L225667R_00252, L225667R_00253, L225667R_00587, L225667R_00621, L225667R_00622, L225667R_00623